Purine catabolism in Sarcina nov ERR171266
Subsystem of AGORA2 Sarcina nov ERR171266, a genome-scale metabolic model of Sarcina nov ERR171266, version 2.01. It holds 10 reactions and 16 genes.

reaction | equation | compartment | EC | gene rule | PMID
5AIZCDC: 5aizc decarboxylase | 5-amino-1-(5-phospho-D-ribosyl)imidazole-4-carboxylate + H+ => 5-amino-1-(5-phospho-D-ribosyl)imidazole + CO2 | cytosol | 4.1.1.21 | (ERR171266.contigs.RAST.CDS.3005 and unknown gene) or ERR171266.contigs.RAST.CDS.3005 | -
NTD11: 5-Nucleotidase (IMP) | H2O + IMP => Inosine + phosphate | cytosol | 3.1.3.5, 3.1.3.99 | ERR171266.contigs.RAST.CDS.2258 | -
PUNP5: Purine-Nucleoside Phosphorylase (Inosine) | Inosine + phosphate <=> Hypoxanthine + alpha-D-Ribose 1-phosphate | cytosol | 2.4.2.1, 2.4.2.15 | ERR171266.contigs.RAST.CDS.1032 or ERR171266.contigs.RAST.CDS.1739 | -
PUNP6: Purine-Nucleoside Phosphorylase (Deoxyinosine) | Deoxyinosine + phosphate <=> 2-Deoxy-D-ribose 1-phosphate + Hypoxanthine | cytosol | 2.4.2.1, 2.4.2.4 | ERR171266.contigs.RAST.CDS.1739 or ERR171266.contigs.RAST.CDS.1032 | -
PUNP2: Purine-Nucleoside Phosphorylase (Deoxyadenosine) | 2-deoxyadenosine + phosphate <=> 2-Deoxy-D-ribose 1-phosphate + Adenine | cytosol | 2.4.2.1 | ERR171266.contigs.RAST.CDS.1032 or ERR171266.contigs.RAST.CDS.1739 | -
PUNP4: Purine-Nucleoside Phosphorylase (Deoxyguanosine) | Deoxyguanosine + phosphate <=> 2-Deoxy-D-ribose 1-phosphate + Guanine | cytosol | 2.4.2.1, 2.4.2.4 | ERR171266.contigs.RAST.CDS.1032 or ERR171266.contigs.RAST.CDS.1739 | -
GUAD: Guanine Deaminase | Guanine + H2O + H+ => Ammonium + Xanthine | cytosol | 3.5.4.3 | ERR171266.contigs.RAST.CDS.604 | -
XPPTr: Xanthine phosphoribosyltransferase, reversible | Diphosphate + Xanthosine 5-phosphate <=> 5-Phospho-alpha-D-ribose 1-diphosphate + Xanthine | cytosol | 2.4.2.22, 2.4.2.8 | (ERR171266.contigs.RAST.CDS.2218 or ERR171266.contigs.RAST.CDS.1716) or ERR171266.contigs.RAST.CDS.1453 | -
r0502: Xanthine:NAD+ Oxidoreductase | H2O + NAD+ + Xanthine => H+ + NADH + Urate | cytosol | 1.17.1.4 | (ERR171266.contigs.RAST.CDS.2463 or ERR171266.contigs.RAST.CDS.605 or ERR171266.contigs.RAST.CDS.602) and (ERR171266.contigs.RAST.CDS.603 or ERR171266.contigs.RAST.CDS.606) and (ERR171266.contigs.RAST.CDS.600 or ERR171266.contigs.RAST.CDS.601 or ERR171266.contigs.RAST.CDS.2463 or ERR171266.contigs.RAST.CDS.607) | -
PUNP3: Purine-Nucleoside Phosphorylase (Guanosine) | Guanosine + phosphate <=> Guanine + alpha-D-Ribose 1-phosphate | cytosol | 2.4.2.1, 2.4.2.15 | ERR171266.contigs.RAST.CDS.1739 or ERR171266.contigs.RAST.CDS.1032 | -